One subsystem of 1357 (emmaatlls/git_repository_emma), a genome-scale metabolic model of an organism or community that the file does not name: 79 reactions and 28 genes.
The model file names no subsystems; reactions are grouped by the subsystem or pathway that their identifiers have in BiGG, VMH, KEGG or MetaCyc, so a group may be only a fragment of its pathway.

1. 1,4-alpha-D-glucan transport via diffusion (extracellular to periplasm) irreversible, EC 2.4.1.161
   1,4-alpha-D-glucan [extracellular space] => 1,4-alpha-D-glucan [periplasm]
   Genes: DGOLGJ_02077

2. 3-methylbutanoic acid transport via diffusion (extracellular to periplasm)
   3-Methylbutanoic acid [extracellular space] <=> 3-Methylbutanoic acid [periplasm]
   Genes: DGOLGJ_01570 or DGOLGJ_01628

3. Protocatechuate outher membrane transport
   3,4-Dihydroxybenzoate [extracellular space] <=> 3,4-Dihydroxybenzoate [periplasm]
   Genes: DGOLGJ_03363

4. 4-hydroxybenzaldehyde transport via diffusion (extracellular to periplasm)
   4-Hydroxybenzaldehyde [extracellular space] <=> 4-Hydroxybenzaldehyde [periplasm]
   Genes: DGOLGJ_01570 or DGOLGJ_01628

5. 4-Hydroxybenzoate transport (extracellular)
   4-Hydroxybenzoate [extracellular space] <=> 4-Hydroxybenzoate [periplasm]
   Genes: DGOLGJ_01570 or DGOLGJ_01628

6. 6 acetylthiohexanoic acid transport via diffusion  extracellular to periplasm
   6 acetylthiohexanoic acid [extracellular space] => 6 acetylthiohexanoic acid [periplasm]
   Genes: DGOLGJ_05120

7. Adenosine transport via diffusion (extracellular to periplasm)
   Adenosine [extracellular space] <=> Adenosine [periplasm]
   Genes: DGOLGJ_04203 or DGOLGJ_05223

8. Arsenate transporter (extracellular to periplasm)
   Arsenate [extracellular space] <=> Arsenate [periplasm]
   Genes: DGOLGJ_01570 or DGOLGJ_01628

9. Benzoate transport via diffusion (extracellular to periplasm)
   Benzoate [extracellular space] <=> Benzoate [periplasm]
   Genes: DGOLGJ_00694 or DGOLGJ_01570 or DGOLGJ_01628

10. Chloramphenicol transport via TolC system
   Chloramphenicol [periplasm] + H+ [periplasm] => Chloramphenicol [extracellular space] + H+ [cytosol]
   Genes: (DGOLGJ_01059 and DGOLGJ_04018 and DGOLGJ_04167) or (DGOLGJ_02465 and DGOLGJ_02466 and DGOLGJ_02467) or (DGOLGJ_04018 and DGOLGJ_04167 and DGOLGJ_04168) or (DGOLGJ_04804 and DGOLGJ_04805 and DGOLGJ_04806)

11. Co transport via diffusion (extracellular to periplasm)
   Carbon monoxide [extracellular space] <=> Carbon monoxide [periplasm]
   Genes: none (spontaneous)

12. Cupper transport via ton system  extracellular
   Copper [extracellular space] + H+ [periplasm] => Copper [periplasm] + H+ [cytosol]
   Genes: DGOLGJ_00551 and DGOLGJ_03599 and DGOLGJ_03600 and DGOLGJ_03601

13. Fatty acid (dodecanoate) transport via facilitated irreversible diffusion (extracellular to periplasm)
   Dodecanoate (n-C12:0) [extracellular space] => Dodecanoate (n-C12:0) [periplasm]
   Genes: DGOLGJ_05120

14. D lysine transport via diffusion  extracellular to periplasm
   D-Lysine [extracellular space] <=> D-Lysine [periplasm]
   Genes: DGOLGJ_04726

15. Dimethyl sulfone transport via diffusion  extracellular to periplasm
   Dimethyl sulfone [extracellular space] <=> Dimethyl sulfone [periplasm]
   Genes: DGOLGJ_03289

16. Ferric-dicitrate transport via ton system (extracellular)
   Fe(III)dicitrate [extracellular space] + H+ [periplasm] => Fe(III)dicitrate [periplasm] + H+ [cytosol]
   Genes: (DGOLGJ_04740 and DGOLGJ_04741) or (DGOLGJ_03599 and DGOLGJ_03600 and DGOLGJ_03601)

17. Guanine transport via diffusion (extracellular to periplasm)
   Guanine [extracellular space] <=> Guanine [periplasm]
   Genes: DGOLGJ_01570 or DGOLGJ_01628 or DGOLGJ_04203 or DGOLGJ_05223

18. Hexadecanoate transport via facilitated irreversible diffusion (extracellular to periplasm)
   Hexadecanoate (n-C16:0) [extracellular space] => Hexadecanoate (n-C16:0) [periplasm]
   Genes: DGOLGJ_05120

19. Hexadecenoate transport via facilitated irreversible diffusion (extracellular to periplasm)
   Hexadecenoate (n-C16:1) [extracellular space] => Hexadecenoate (n-C16:1) [periplasm]
   Genes: DGOLGJ_05120

20. Heptanoate transport via diffusion  extracellular to periplasm
   Heptanoate [extracellular space] => Heptanoate [periplasm]
   Genes: DGOLGJ_05120

21. Inosine transport via diffusion (extracellular to periplasm)
   Inosine [extracellular space] <=> Inosine [periplasm]
   Genes: DGOLGJ_04203 or DGOLGJ_05223

22. Linoleic acid  n C182  transport periplasm
   Linoleic acid (all cis C18:2) n-6 [extracellular space] => Linoleic acid (all cis C18:2) n-6 [periplasm]
   Genes: DGOLGJ_05120

23. Nonanoate transport via diffusion  extracellular to periplasm
   Nonanoate [extracellular space] => Nonanoate [periplasm]
   Genes: DGOLGJ_05120

24. Octadecanoate transport via facilitated irreversible diffusion (extracellular to periplasm)
   Octadecanoate (n-C18:0) [extracellular space] => Octadecanoate (n-C18:0) [periplasm]
   Genes: DGOLGJ_05120

25. Octadecenoate (n-C18:1) transport via facilitated irreversible diffusion (extracellular to periplasm)
   Octadecenoate (n-C18:1) [extracellular space] => Octadecenoate (n-C18:1) [periplasm]
   Genes: DGOLGJ_05120

26. Oxalate:Formate antiporter (extracellular to periplasm)
   Oxalate [extracellular space] <=> Oxalate [periplasm]
   Genes: DGOLGJ_01570 or DGOLGJ_01628

27. Pentasulfonate transport via diffusion  extracellular to periplasm
   Pentanesulfonate [extracellular space] <=> Pentanesulfonate [periplasm]
   Genes: DGOLGJ_03289

28. 1  Phenyldecanoic acid transport via diffusion  extracellular to periplasm
   10 Phenyldecanoic acid [extracellular space] => 10 Phenyldecanoic acid [periplasm]
   Genes: DGOLGJ_05120

29. 7 Phenylheptanoic acid transport via diffusion  extracellular to periplasm
   7 Phenylheptanoic acid [extracellular space] => 7 Phenylheptanoic acid [periplasm]
   Genes: DGOLGJ_05120

30. 6 Phenylhexanoic transport via diffusion  extracellular to periplasm
   6 Phenylhexanoic acid [extracellular space] => 6 Phenylhexanoic acid [periplasm]
   Genes: DGOLGJ_05120

31. Heme ton dependend transport system  extracellular to periplasm
   H+ [periplasm] + Protoheme [extracellular space] => H+ [cytosol] + Protoheme [periplasm]
   Genes: DGOLGJ_03599 and DGOLGJ_03600 and DGOLGJ_03601 and DGOLGJ_04309

32. 9 Phenylnonanoic acid transport via diffusion  extracellular to periplasm
   9 Phenylnonanoic acid [extracellular space] => 9 Phenylnonanoic acid [periplasm]
   Genes: DGOLGJ_05120

33. 8 Phenyloctanoic acid transport via diffusion  extracellular to periplasm
   8 Phenyloctanoic acid [extracellular space] => 8 Phenyloctanoic acid [periplasm]
   Genes: DGOLGJ_05120

34. 5 Phenylvaleric acid transport via diffusion  extracellular to periplasm
   5 phenylvaleric acid [extracellular space] => 5 phenylvaleric acid [periplasm]
   Genes: DGOLGJ_05120

35. Diphosphate transporter  periplasm
   Diphosphate [extracellular space] <=> Diphosphate [periplasm]
   Genes: DGOLGJ_05184

36. Propanol transport via diffusion (extracellular to periplasm)
   1-Propanol [extracellular space] <=> 1-Propanol [periplasm]
   Genes: DGOLGJ_01570 or DGOLGJ_01628

37. Pentanoate transport via diffusion (extracellular to periplasm)
   Pentanoate [extracellular space] <=> Pentanoate [periplasm]
   Genes: DGOLGJ_01570 or DGOLGJ_01628

38. 6E  Octadec 6 enoic acid transport via facilitated irreversible diffusion  extracellular to periplasm
   Petroselaidic acid [extracellular space] => Petroselaidic acid [periplasm]
   Genes: DGOLGJ_05120

39. Salmochelin S4 Fe III transport via ton system extracellular
   H+ [periplasm] + Salmochelin-S4-Fe-III [extracellular space] => H+ [cytosol] + Salmochelin-S4-Fe-III [periplasm]
   Genes: DGOLGJ_04740 and DGOLGJ_04741

40. Siroheme ton dependend transport system  extracellular to periplasm
   H+ [periplasm] + Siroheme [extracellular space] => H+ [cytosol] + Siroheme [periplasm]
   Genes: DGOLGJ_03599 and DGOLGJ_03600 and DGOLGJ_03601 and DGOLGJ_04309

41. Toluene  outer membrane porin transport
   Toluene [extracellular space] <=> Toluene [periplasm]
   Genes: DGOLGJ_01570 or DGOLGJ_01628

42. Tetradecanoate transport via facilitated irreversible diffusion (extracellular to periplasm)
   Tetradecanoate (n-C14:0) [extracellular space] => Tetradecanoate (n-C14:0) [periplasm]
   Genes: DGOLGJ_05120

43. Tetradecenoate transport via facilitated irreversible diffusion (extracellular to periplasm)
   Tetradecenoate (n-C14:1) [extracellular space] => Tetradecenoate (n-C14:1) [periplasm]
   Genes: DGOLGJ_05120

44. Tetracycline transport via TolC system
   H+ [periplasm] + Tetracycline [periplasm] => H+ [cytosol] + Tetracycline [extracellular space]
   Genes: (DGOLGJ_01059 and DGOLGJ_04018 and DGOLGJ_04167) or (DGOLGJ_02465 and DGOLGJ_02466 and DGOLGJ_02467) or (DGOLGJ_04018 and DGOLGJ_04167 and DGOLGJ_04168) or (DGOLGJ_04804 and DGOLGJ_04805 and DGOLGJ_04806)

45. Uridine transport via diffusion (extracellular to periplasm)
   Uridine [extracellular space] <=> Uridine [periplasm]
   Genes: DGOLGJ_04203 or DGOLGJ_05223

46. Vacenic acid  transport via  extracellular to periplasm
   Vaccenic acid [extracellular space] => Vaccenic acid [periplasm]
   Genes: DGOLGJ_05120

47. Novobiocin transport via diffusion (extracellular to periplasm)
   Novobiocin [extracellular space] <=> Novobiocin [periplasm]
   Genes: none (spontaneous)

48. Novobiocin transport via TolC system
   H+ [periplasm] + Novobiocin [periplasm] => H+ [cytosol] + Novobiocin [extracellular space]
   Genes: (DGOLGJ_01059 and DGOLGJ_04018 and DGOLGJ_04167) or (DGOLGJ_04018 and DGOLGJ_04167 and DGOLGJ_04168)

Boundary reactions, extracellular space, both ways: 5-Aminopentanoate; L alaninylhistidine; L alaninylleucine; L alaninylthreonine; L alaninyltryptophan; Ampicillin; Beta Alaninamide; L-Carnosine; Choline sulfate; Creatine cytosol; Creatinine; D-Ornithine; D Valine; Glutarate; Glycol; L glycinylglutamine; L glycinylglutamate; Glycylglycine; L Glycinylmethionine; Glycylphenylalanine; L glycinylserine; L histidinylglycine; L histidinylhistidine; Leucylleucine; M-Xylene; Phenylethyl alcohol; P-methyltoluene; Vanillate.

Boundary reactions, periplasm, both ways: 3 Hydroxy 4 acetylthiobutanoic acid; Indole 3 acetate.

Boundary reactions, extracellular space, leaves the system: 2 4 6 Trinitrotoluene.

Subsystem: Transport, Outer Membrane